One subsystem of Mergem of  translated to metanetx (mergem v1.1.0) (natJimenez/eukaryo_methods), a genome-scale metabolic model of an organism or community that the file does not name: 5 reactions and 36 genes.

reaction | equation | compartment | EC | gene rule | PMID
dopamine oxidase | dopamine + H2O + oxygen -> 3,4-dihydroxyphenylacetaldehyde + ammonium + hydrogen peroxide | cytosol | - | gp_EGV__NINE____SEVEN____ZERO____NINE____ONE______FOUR____SIX______ONE__ or gp_EGW__ONE____FOUR____SEVEN____TWO____FIVE______FOUR____SIX______ONE__ or gp_EGV__NINE____SEVEN____ZERO____NINE____TWO______FOUR____SIX______ONE__ | -
3,4-dihydroxyphenylacetaldehyde dehydrogenase | 3,4-dihydroxyphenylacetaldehyde + NAD+ + H2O -> 2 H+ + (3,4-dihydroxyphenyl)acetate + NADH | cytosol | - | gp_EGW__ZERO____SEVEN____NINE____ONE____SIX______FOUR____SIX______ONE__ or gp_EGW__ZERO____SIX____FIVE____FIVE____SIX______FOUR____SIX______ONE__ or gp_EGW__ZERO____FOUR____ZERO____ZERO____FOUR______FOUR____SIX______ONE__ or gp_EGW__ONE____TWO____FOUR____THREE____NINE______FOUR____SIX______ONE__ or gp_EGW__ZERO____FIVE____EIGHT____FIVE____EIGHT______FOUR____SIX______ONE__ or gp_EGV__NINE____TWO____NINE____ONE____ONE______FOUR____SIX______ONE__ or gp_EGW__ZERO____ONE____TWO____EIGHT____SIX______FOUR____SIX______ONE__ or gp_EGV__NINE____NINE____EIGHT____NINE____FIVE______FOUR____SIX______ONE__ or gp_EGW__ZERO____ONE____TWO____EIGHT____FIVE______FOUR____SIX______ONE__ or gp_EGV__NINE____SEVEN____SEVEN____ZERO____ONE______FOUR____SIX______ONE__ or gp_EGV__NINE____TWO____NINE____TWO____THREE______FOUR____SIX______ONE__ or gp_EGW__ZERO____TWO____FIVE____ONE____SIX______FOUR____SIX______ONE__ or gp_EGW__ONE____TWO____THREE____SIX____FOUR______FOUR____SIX______ONE__ or gp_EGV__NINE____THREE____EIGHT____FOUR____THREE______FOUR____SIX______ONE__ or gp_EGW__ONE____FOUR____TWO____THREE____NINE______FOUR____SIX______ONE__ or gp_EGW__ZERO____SEVEN____FOUR____THREE____ONE______FOUR____SIX______ONE__ or gp_EGV__NINE____ONE____NINE____FOUR____NINE______FOUR____SIX______ONE__ or gp_EGW__ONE____FOUR____TWO____EIGHT____TWO______FOUR____SIX______ONE__ or gp_EGW__ZERO____TWO____FIVE____ONE____SEVEN______FOUR____SIX______ONE__ | -
RXN6666-6 | S-adenosyl-L-methionine + (3,4-dihydroxyphenyl)acetate -> H+ + homovanillate + S-adenosyl-L-homocysteine | cytosol | - | gp_EGW__ONE____FOUR____THREE____SIX____ONE______FOUR____SIX______ONE__ or gp_EGW__ONE____FOUR____THREE____SIX____TWO______FOUR____SIX______ONE__ or gp_EGV__NINE____SEVEN____FIVE____NINE____FIVE______FOUR____SIX______ONE__ | -
catechol O-methyltransferase | S-adenosyl-L-methionine + dopamine -> H+ + S-adenosyl-L-homocysteine + 3-methoxytyramine | cytosol | - | gp_EGW__ONE____FOUR____THREE____SIX____ONE______FOUR____SIX______ONE__ or gp_EGW__ONE____FOUR____THREE____SIX____TWO______FOUR____SIX______ONE__ or gp_EGV__NINE____SEVEN____FIVE____NINE____FIVE______FOUR____SIX______ONE__ | -
dopamine sulfotransferase | dopamine + 3'-phosphoadenylyl-sulfate -> adenosine 3',5'-bisphosphate + H+ + dopamine 3-O-sulfate | cytosol | - | gp_EGW__ONE____ZERO____ONE____SIX____EIGHT______FOUR____SIX______ONE__ or gp_EGW__ZERO____FIVE____FOUR____FIVE____SIX______FOUR____SIX______ONE__ or gp_EGW__ZERO____FIVE____FOUR____FIVE____FIVE______FOUR____SIX______ONE__ or gp_EGW__ZERO____NINE____TWO____NINE____ZERO______FOUR____SIX______ONE__ or gp_EGW__ONE____ONE____FOUR____ZERO____FIVE______FOUR____SIX______ONE__ or gp_EGW__ZERO____EIGHT____THREE____THREE____SEVEN______FOUR____SIX______ONE__ or gp_EGW__ONE____ONE____FOUR____ZERO____SIX______FOUR____SIX______ONE__ or gp_EGW__ONE____TWO____EIGHT____FIVE____THREE______FOUR____SIX______ONE__ or gp_EGW__ONE____FOUR____FOUR____NINE____ZERO______FOUR____SIX______ONE__ or gp_EGW__ONE____FOUR____FOUR____NINE____ONE______FOUR____SIX______ONE__ or gp_EGW__ZERO____NINE____TWO____NINE____ONE______FOUR____SIX______ONE__ | -

Genes: gp_EGV__NINE____SEVEN____ZERO____NINE____ONE______FOUR____SIX______ONE__, gp_EGW__ONE____FOUR____SEVEN____TWO____FIVE______FOUR____SIX______ONE__, gp_EGV__NINE____SEVEN____ZERO____NINE____TWO______FOUR____SIX______ONE__, gp_EGW__ZERO____SEVEN____NINE____ONE____SIX______FOUR____SIX______ONE__, gp_EGW__ZERO____SIX____FIVE____FIVE____SIX______FOUR____SIX______ONE__, gp_EGW__ZERO____FOUR____ZERO____ZERO____FOUR______FOUR____SIX______ONE__, gp_EGW__ONE____TWO____FOUR____THREE____NINE______FOUR____SIX______ONE__, gp_EGW__ZERO____FIVE____EIGHT____FIVE____EIGHT______FOUR____SIX______ONE__, gp_EGV__NINE____TWO____NINE____ONE____ONE______FOUR____SIX______ONE__, gp_EGW__ZERO____ONE____TWO____EIGHT____SIX______FOUR____SIX______ONE__, gp_EGV__NINE____NINE____EIGHT____NINE____FIVE______FOUR____SIX______ONE__, gp_EGW__ZERO____ONE____TWO____EIGHT____FIVE______FOUR____SIX______ONE__, gp_EGV__NINE____SEVEN____SEVEN____ZERO____ONE______FOUR____SIX______ONE__, gp_EGV__NINE____TWO____NINE____TWO____THREE______FOUR____SIX______ONE__, gp_EGW__ZERO____TWO____FIVE____ONE____SIX______FOUR____SIX______ONE__, gp_EGW__ONE____TWO____THREE____SIX____FOUR______FOUR____SIX______ONE__, gp_EGV__NINE____THREE____EIGHT____FOUR____THREE______FOUR____SIX______ONE__, gp_EGW__ONE____FOUR____TWO____THREE____NINE______FOUR____SIX______ONE__, gp_EGW__ZERO____SEVEN____FOUR____THREE____ONE______FOUR____SIX______ONE__, gp_EGV__NINE____ONE____NINE____FOUR____NINE______FOUR____SIX______ONE__, gp_EGW__ONE____FOUR____TWO____EIGHT____TWO______FOUR____SIX______ONE__, gp_EGW__ZERO____TWO____FIVE____ONE____SEVEN______FOUR____SIX______ONE__, gp_EGW__ONE____FOUR____THREE____SIX____ONE______FOUR____SIX______ONE__, gp_EGW__ONE____FOUR____THREE____SIX____TWO______FOUR____SIX______ONE__, gp_EGV__NINE____SEVEN____FIVE____NINE____FIVE______FOUR____SIX______ONE__, gp_EGW__ONE____ZERO____ONE____SIX____EIGHT______FOUR____SIX______ONE__, gp_EGW__ZERO____FIVE____FOUR____FIVE____SIX______FOUR____SIX______ONE__, gp_EGW__ZERO____FIVE____FOUR____FIVE____FIVE______FOUR____SIX______ONE__, gp_EGW__ZERO____NINE____TWO____NINE____ZERO______FOUR____SIX______ONE__, gp_EGW__ONE____ONE____FOUR____ZERO____FIVE______FOUR____SIX______ONE__, gp_EGW__ZERO____EIGHT____THREE____THREE____SEVEN______FOUR____SIX______ONE__, gp_EGW__ONE____ONE____FOUR____ZERO____SIX______FOUR____SIX______ONE__, gp_EGW__ONE____TWO____EIGHT____FIVE____THREE______FOUR____SIX______ONE__, gp_EGW__ONE____FOUR____FOUR____NINE____ZERO______FOUR____SIX______ONE__, gp_EGW__ONE____FOUR____FOUR____NINE____ONE______FOUR____SIX______ONE__, gp_EGW__ZERO____NINE____TWO____NINE____ONE______FOUR____SIX______ONE__

Subsystem: dopamine degradation